Terpenoid backbone biosynthesis - Acinetobacter sp. AS23
KEGG pathway aasz00900
Organism: Acinetobacter sp. AS23 (Prokaryotes > Bacteria > other Gammaproteobacteria > Acinetobacter)
Derived from the reference map by orthology, which does not show that the pathway is active here.
Only part of this genome's gene assignments is listed here.
Class: Metabolism > Metabolism of terpenoids and polyketides

Terpenoids, also known as isoprenoids, are a large class of natural products consisting of isoprene (C5) units. There are two biosynthetic pathways, the mevalonate pathway and the non-mevalonate pathway or the MEP/DOXP pathway, for the terpenoid building blocks: isopentenyl diphosphate (IPP) and dimethylallyl diphosphate (DMAPP). The action of prenyltransferases then generates higher-order building blocks: geranyl diphosphate (GPP), farsenyl diphosphate (FPP), and geranylgeranyl diphosphate (GGPP), which are the precursors of monoterpenoids (C10), sesquiterpenoids (C15), and diterpenoids (C20), respectively. Condensation of these building blocks gives rise to the precursors of sterols (C30) and carotenoids (C40). The MEP/DOXP pathway is absent in higher animals and fungi, but in green plants the MEP/DOXP and mevalonate pathways co-exist in separate cellular compartments. The MEP/DOXP pathway, operating in the plastids, is responsible for the formation of essential oil monoterpenes and linalyl acetate, some sesquiterpenes, diterpenes, and carotenoids and phytol. The mevalonate pathway, operating in the cytosol, gives rise to triterpenes, sterols, and most sesquiterpenes.

## Reactions
- 1-Deoxy-D-xylulose 5-phosphate => 2-C-Methyl-D-erythritol 4-phosphate. 2-C-Methyl-D-erythritol 4-phosphate + NADP+ <=> 1-Deoxy-D-xylulose 5-phosphate + NADPH + H+ (R05688, EC 1.1.1.267). Catalysed by 1-deoxy-D-xylulose-5-phosphate reductoisomerase: ispC (K6I41_07440).
- 2-C-Methyl-D-erythritol 2,4-cyclodiphosphate => 1-Hydroxy-2-methyl-2-butenyl 4-diphosphate. 2-C-Methyl-D-erythritol 2,4-cyclodiphosphate + 2 Reduced ferredoxin <=> 1-Hydroxy-2-methyl-2-butenyl 4-diphosphate + H2O + 2 Oxidized ferredoxin (R08689, EC 1.17.7.1). Catalysed by (E)-4-hydroxy-3-methylbut-2-enyl-diphosphate synthase: ispG (K6I41_16440).
- 2-C-Methyl-D-erythritol 2,4-cyclodiphosphate => 1-Hydroxy-2-methyl-2-butenyl 4-diphosphate. 1-Hydroxy-2-methyl-2-butenyl 4-diphosphate + H2O + Oxidized flavodoxin <=> 2-C-Methyl-D-erythritol 2,4-cyclodiphosphate + Reduced flavodoxin (R10859, EC 1.17.7.3). Catalysed by (E)-4-hydroxy-3-methylbut-2-enyl-diphosphate synthase: ispG.
- trans,trans-Farnesyl diphosphate => di-trans,poly-cis-Undecaprenyl diphosphate. trans,trans-Farnesyl diphosphate + 8 Isopentenyl diphosphate <=> di-trans,poly-cis-Undecaprenyl diphosphate + 8 Diphosphate (R06447, EC 2.5.1.31). Catalysed by undecaprenyl diphosphate synthase: uppS (K6I41_07430).
